One subsystem of Bacillus_subtilis_subsp._subtilis_str._168_SEED_model (yw595/SEED), a genome-scale metabolic model of Bacillus subtilis subsp. subtilis str. 168: 4 reactions and 3 genes.

- Phosphate + Acetyl-CoA + H+ ⇌ CoA + Acetylphosphate in the cytosol. Acetyl-CoA:orthophosphate acetyltransferase (EC 2.3.1.8), encoded by peg.3772.
- ATP + dGMP ⇌ ADP + dGDP in the cytosol. ATP:(d)GMP phosphotransferase (EC 2.7.4.8), encoded by peg.1570.
- ATP + GMP ⇌ ADP + GDP in the cytosol. ATP:(d)GMP phosphotransferase (EC 2.7.4.8), encoded by peg.1570.
- Glyceraldehyde3-phosphate ⇌ Glycerone-phosphate in the cytosol. D-Glyceraldehyde-3-phosphate ketol-isomerase (EC 5.3.1.1), encoded by peg.3398.

Subsystem: MLST